1244529.3 (emmamglass/Bacterial_Pathogens_GENRE_Database): D-Glutamine and D-glutamate metabolism
Organism: Campylobacter fetus subsp. testudinum Sp3
3 reactions and 3 genes.
The model file names no subsystems; reactions are grouped by the subsystem or pathway that their identifiers have in BiGG, VMH, KEGG or MetaCyc, so a group may be only a fragment of its pathway.
Identifiers like camp:CFT03427_0619 are KEGG genes, often of other species, which seem to stand in for this genome's matching genes.

1. UDP-N-acetylmuramate:L-alanine ligase (ADP-forming), EC 6.3.2.8
   ATP + L-Alanine + UDP-MurNAc -> ADP + Phosphate + H+ + UDP-N-acetylmuramoyl-L-alanine  (cytosol)
   Genes: camp:CFT03427_0619

2. UDP-N-acetylmuramoyl-L-alanine:D-glutamate ligase(ADP-forming), EC 6.3.2.9
   UDP-N-acetylmuramoyl-L-alanine + D-Glutamate + ATP -> UDP-N-acetylmuramoyl-L-alanyl-D-glutamate + ADP + Phosphate + H+  (cytosol)
   Genes: camp:CFT03427_1322

3. Glutamate Racemase, EC 5.1.1.3
   L-Glutamate <-> D-Glutamate  (cytosol)
   Genes: camp:CFT03427_0593